A KEGG organism pathway
Organism: Candidatus Liberibacter asiaticus Ishi-1 (Prokaryotes > Bacteria > Alphaproteobacteria > Liberibacter)
Derived from the reference map by orthology, which does not show that the pathway is active here.
Only part of this genome's gene assignments is listed here.

Reactions:
  Carboxyspermidine => Spermidine. Carboxyspermidine <=> Spermidine + CO2 (R09081, EC 4.1.1.96). Catalysed by carboxynorspermidine decarboxylase: nspC (CGUJ_03140).
  Creatinine <=> Creatine. Creatinine + H2O <=> Creatine (R01884, EC 3.5.2.10). Catalysed by creatinine amidohydrolase: CGUJ_02600.
  L-erythro-4-Hydroxyglutamate => (4R)-4-Hydroxy-2-oxoglutarate. L-erythro-4-Hydroxyglutamate + 2-Oxoglutarate <=> (4R)-4-Hydroxy-2-oxoglutarate + L-Glutamate (R05052, EC 2.6.1.1). Catalysed by aspartate aminotransferase: attA (CGUJ_02445).
  Carboxynorspermidine => Norspermidine. Carboxynorspermidine <=> Norspermidine + CO2 (R09082, EC 4.1.1.96). Catalysed by carboxynorspermidine decarboxylase: nspC.

The pathway described above: Arginine and proline metabolism - Candidatus Liberibacter asiaticus Ishi-1
KEGG pathway lat00330
Class: Metabolism > Amino acid metabolism
